# Cardiolipin Biosynthesis CL(18:1(9Z)/22:5(4Z,7Z,10Z,13Z,16Z)/22:5(4Z,7Z,10Z,13Z,16Z)/16:1(9Z)) (SMP0029176, PW030053)

Organism: Homo sapiens
Category: Metabolic

## Summary
Cardiolipin (CL) is an important component of the inner mitochondrial membrane where it constitutes about 20% of the total lipid composition. It is essential for the optimal function of numerous enzymes that are involved in mitochondrial energy metabolism. (Wikipedia) Cardiolipin biosynthesis occurs mainly in the mitochondria, but there also exists an alternative synthesis route for CDP-diacylglycerol that takes place in the endoplasmic reticulum. This second route may supplement this pathway. All membrane-localized enzymes are coloured dark green in the image. First, dihydroxyacetone phosphate (or glycerone phosphate) from glycolysis is used by the cytosolic enzyme glycerol-3-phosphate dehydrogenase [NAD(+)] to synthesize sn-glycerol 3-phosphate. Second, the mitochondrial outer membrane enzyme glycerol-3-phosphate acyltransferase esterifies an acyl-group to the sn-1 position of sn-glycerol 3-phosphate to form 1-acyl-sn-glycerol 3-phosphate (lysophosphatidic acid or LPA). Third, the enzyme 1-acyl-sn-glycerol-3-phosphate acyltransferase converts LPA into phosphatidic acid (PA or 1,2-diacyl-sn-glycerol 3-phosphate) by esterifying an acyl-group to the sn-2 position of the glycerol backbone. PA is then transferred to the inner mitochondrial membrane to continue cardiolipin synthesis. Fourth, magnesium-dependent phosphatidate cytidylyltransferase catalyzes the conversion of PA into CDP-diacylglycerol. Fifth, CDP-diacylglycerol--glycerol-3-phosphate 3-phosphatidyltransferase synthesizes phosphatidylglycerophosphate (PGP). Sixth, phosphatidylglycerophosphatase and protein-tyrosine phosphatase dephosphorylates PGP to form phosphatidylglycerol (PG). Last, cardiolipin synthase catalyzes the synthesis of cardiolipin by transferring a phosphatidyl group from a second CDP-diacylglycerol to PG. It requires a divalent metal cation cofactor.

## Reactions
1. NADH + Dihydroxyacetone phosphate + Hydrogen Ion => NAD + Glycerol 3-phosphate; catalysed by Glycerol-3-phosphate dehydrogenase [NAD(+)], cytoplasmic (GPD1)
2. Oleoyl-CoA + Glycerol 3-phosphate => Coenzyme A + LPA(18:1(9Z)/0:0); catalysed by Glycerol-3-phosphate acyltransferase 1, mitochondrial (GPAM)
3. Osbondoyl-CoA + LPA(18:1(9Z)/0:0) => Coenzyme A + PA(18:1(9Z)/22:5(4Z,7Z,10Z,13Z,16Z)); catalysed by 1-acyl-sn-glycerol-3-phosphate acyltransferase epsilon (AGPAT5)
4. Cytidine triphosphate + PA(18:1(9Z)/22:5(4Z,7Z,10Z,13Z,16Z)) => CDP-DG(18:1(9Z)/22:5(4Z,7Z,10Z,13Z,16Z)) + Pyrophosphate; catalysed by Phosphatidate cytidylyltransferase 2 (CDS2); EC 2.7.7.41
5. CDP-DG(18:1(9Z)/22:5(4Z,7Z,10Z,13Z,16Z)) + Glycerol 3-phosphate => Cytidine monophosphate + PGP(18:1(9Z)/22:5(4Z,7Z,10Z,13Z,16Z)); catalysed by CDP-diacylglycerol--glycerol-3-phosphate 3-phosphatidyltransferase, mitochondrial (PGS1); EC 2.7.8.5
6. Water + PGP(18:1(9Z)/22:5(4Z,7Z,10Z,13Z,16Z)) => PG(18:1(9Z)/22:5(4Z,7Z,10Z,13Z,16Z)) + Phosphate; catalysed by Phosphatidylglycerophosphatase and protein-tyrosine phosphatase 1 (PTPMT1)
7. CDP-DG(22:5(4Z,7Z,10Z,13Z,16Z)/16:1(9Z)) + PG(18:1(9Z)/22:5(4Z,7Z,10Z,13Z,16Z)) => Cytidine monophosphate + CL(18:1(9Z)/22:5(4Z,7Z,10Z,13Z,16Z)/22:5(4Z,7Z,10Z,13Z,16Z)/16:1(9Z)); catalysed by Cardiolipin synthase (CRLS1)

## Linked pathways
Glycolysis via Dihydroxyacetone phosphate

## Proteins
Phosphatidate cytidylyltransferase 2 (CDS2, O95674); Cardiolipin synthase (CRLS1, Q9UJA2); CDP-diacylglycerol--glycerol-3-phosphate 3-phosphatidyltransferase, mitochondrial (PGS1, Q32NB8); Glycerol-3-phosphate acyltransferase 1, mitochondrial (GPAM, Q9HCL2); Glycerol-3-phosphate dehydrogenase [NAD(+)], cytoplasmic (GPD1, P21695); Phosphatidylglycerophosphatase and protein-tyrosine phosphatase 1 (PTPMT1, Q8WUK0); 1-acyl-sn-glycerol-3-phosphate acyltransferase epsilon (AGPAT5, Q9NUQ2)

## Metabolites
CDP-DG(18:1(9Z)/22:5(4Z,7Z,10Z,13Z,16Z)); CDP-DG(22:5(4Z,7Z,10Z,13Z,16Z)/16:1(9Z)); CL(18:1(9Z)/22:5(4Z,7Z,10Z,13Z,16Z)/22:5(4Z,7Z,10Z,13Z,16Z)/16:1(9Z)); Coenzyme A; Cytidine monophosphate; Cytidine triphosphate; Dihydroxyacetone phosphate; Glycerol 3-phosphate; Hydrogen Ion; LPA(18:1(9Z)/0:0); NAD; NADH; Oleoyl-CoA; Osbondoyl-CoA; PA(18:1(9Z)/22:5(4Z,7Z,10Z,13Z,16Z)); PG(18:1(9Z)/22:5(4Z,7Z,10Z,13Z,16Z)); PGP(18:1(9Z)/22:5(4Z,7Z,10Z,13Z,16Z)); Phosphate; Pyrophosphate; Water

## References
PMID 16678169, PMID 21173190, PMID 22409430, PMID 18238778, PMID 16460752, PMID 24549054, PMID 7772607, PMID 14702039, PMID 17974005